Pathway: Caprolactam degradation - Acinetobacter sp. AS23
KEGG pathway aasz00930
Organism: Acinetobacter sp. AS23 (Prokaryotes > Bacteria > other Gammaproteobacteria > Acinetobacter)
Genes are placed on KEGG's reference pathway by orthology. The organism may not use every step.
Only part of this genome's gene assignments is listed here.
Class: Metabolism > Xenobiotics biodegradation and metabolism

## Reactions
  5-Carboxy-2-pentenoyl-CoA => (3S)-3-Hydroxyadipyl-CoA. 5-Carboxy-2-pentenoyl-CoA + H2O <=> (3S)-3-Hydroxyadipyl-CoA (R06942, EC 4.2.1.17). Catalysed by 3-hydroxyacyl-CoA dehydrogenase / enoyl-CoA hydratase / 3-hydroxybutyryl-CoA epimerase / enoyl-CoA isomerase: fadB (K6I41_17450).
  (3S)-3-Hydroxyadipyl-CoA => 3-Oxoadipyl-CoA. (3S)-3-Hydroxyadipyl-CoA + NAD+ <=> 3-Oxoadipyl-CoA + NADH + H+ (R06941, EC 1.1.1.35). Catalysed by 3-hydroxyacyl-CoA dehydrogenase / enoyl-CoA hydratase / 3-hydroxybutyryl-CoA epimerase / enoyl-CoA isomerase: fadB.
